Transport, extracellular in Campylobacter jejuni jejuni ICDCCJ07004
Subsystem of AGORA 1.03 Campylobacter jejuni jejuni ICDCCJ07004, a genome-scale metabolic model of Campylobacter jejuni jejuni ICDCCJ07004. It holds 101 reactions and 59 genes.

- acetate [extracellular space] + H+ [extracellular space] ⇌ acetate [cytosol] + H+ [cytosol]. Acetate Reversible Transport via Proton Symport, no gene assigned.
- 2-Oxoglutarate [extracellular space] + H+ [extracellular space] ⇌ 2-Oxoglutarate [cytosol] + H+ [cytosol]. 2-oxoglutarate reversible transport via symport, encoded by 6666666.58937.peg.107.
- L-alanyl-L-aspartate [extracellular space] + ATP [cytosol] + H2O [cytosol] → ADP [cytosol] + L-alanyl-L-aspartate [cytosol] + H+ [cytosol] + phosphate [cytosol]. L-alanyl-L-aspartate transport via ABC system, encoded by 6666666.58937.peg.1753 or 6666666.58937.peg.1756 or 6666666.58937.peg.1752.
- L-alanyl-L-glutamine [extracellular space] + ATP [cytosol] + H2O [cytosol] → ADP [cytosol] + L-alanyl-L-glutamine [cytosol] + H+ [cytosol] + phosphate [cytosol]. L-alanyl-L-glutamine transport via ABC system, encoded by 6666666.58937.peg.1753 or 6666666.58937.peg.1756 or 6666666.58937.peg.1752.
- L-alanyl-L-glutamate [extracellular space] + ATP [cytosol] + H2O [cytosol] → ADP [cytosol] + L-alanyl-L-glutamate [cytosol] + H+ [cytosol] + phosphate [cytosol]. L-alanyl-L-glutamate transport via ABC system, encoded by 6666666.58937.peg.1753 or 6666666.58937.peg.1756 or 6666666.58937.peg.1752.
- L-alanylglycine [extracellular space] + ATP [cytosol] + H2O [cytosol] → ADP [cytosol] + L-alanylglycine [cytosol] + H+ [cytosol] + phosphate [cytosol]. L-alanylglycine transport via ABC system, encoded by 6666666.58937.peg.1753 or 6666666.58937.peg.1756 or 6666666.58937.peg.1752.
- L-alanyl-L-histidine [extracellular space] + ATP [cytosol] + H2O [cytosol] → ADP [cytosol] + L-alanyl-L-histidine [cytosol] + H+ [cytosol] + phosphate [cytosol]. L-alanyl-L-histidine transport via ABC system, encoded by 6666666.58937.peg.1753 or 6666666.58937.peg.1756 or 6666666.58937.peg.1752.
- L-alanyl-L-leucine [extracellular space] + ATP [cytosol] + H2O [cytosol] → ADP [cytosol] + L-alanyl-L-leucine [cytosol] + H+ [cytosol] + phosphate [cytosol]. L-alanyl-L-leucine transport via ABC system, encoded by 6666666.58937.peg.1753 or 6666666.58937.peg.1756 or 6666666.58937.peg.1752.
- L-alanyl-L-threonine [extracellular space] + ATP [cytosol] + H2O [cytosol] → ADP [cytosol] + L-alanyl-L-threonine [cytosol] + H+ [cytosol] + phosphate [cytosol]. L-alanyl-L-threonine transport via ABC system, encoded by 6666666.58937.peg.1753 or 6666666.58937.peg.1756 or 6666666.58937.peg.1752.
- L-alanine [extracellular space] + H+ [extracellular space] ⇌ L-alanine [cytosol] + H+ [cytosol]. L-Alanine Reversible Transport via Proton Symport, no gene assigned.
- L-argininium(1+) [extracellular space] + H+ [extracellular space] ⇌ L-argininium(1+) [cytosol] + H+ [cytosol]. L-arganine reversible transport via proton symport, no gene assigned.
- L-asparagine [extracellular space] + H+ [extracellular space] ⇌ L-asparagine [cytosol] + H+ [cytosol]. L-asparagine reversible transport via proton symport, encoded by 6666666.58937.peg.143.
- arsenite [extracellular space] ⇌ arsenite [cytosol]. arsenite transport via diffusion, encoded by 6666666.58937.peg.1343.
- arsenate [extracellular space] ⇌ arsenate [cytosol]. Arsenate transport via permease, encoded by 6666666.58937.peg.1343.
- L-aspartate(1-) [extracellular space] + H+ [extracellular space] → L-aspartate(1-) [cytosol] + H+ [cytosol]. L-aspartate transport in via proton symport, no gene assigned.
- L-aspartate(1-) [extracellular space] + 3 H+ [extracellular space] → L-aspartate(1-) [cytosol] + 3 H+ [cytosol]. L-asparate transport via proton symport (3 H), encoded by 6666666.58937.peg.719.
- calcium(2+) [extracellular space] + H+ [cytosol] → calcium(2+) [cytosol] + H+ [extracellular space]. Calcium transport via proton antiport, irreversible, no gene assigned.
- ATP [cytosol] + Cadmium [cytosol] + H2O [cytosol] → ADP [cytosol] + Cadmium [extracellular space] + H+ [cytosol] + phosphate [cytosol]. cadmium transport out via ABC system (EC 3.6.3.3, 3.6.3.46), encoded by 6666666.58937.peg.1316 or 6666666.58937.peg.1315 or 6666666.58937.peg.1311.
- Cadmium [cytosol] + H+ [extracellular space] + potassium [extracellular space] ⇌ Cadmium [extracellular space] + H+ [cytosol] + potassium [cytosol]. cadmium transport out via antiport, reversible, encoded by 6666666.58937.peg.1318.
- potassium [extracellular space] ⇌ potassium [cytosol]. potassium transport via uniport reversible (facilitated diffusion), encoded by 6666666.58937.peg.293.
- H+ [extracellular space] + potassium [cytosol] → H+ [cytosol] + potassium [extracellular space]. potassium proton antiporter irreversible, encoded by 6666666.58937.peg.1445 or 6666666.58937.peg.1446.
- ATP [cytosol] + H2O [cytosol] + potassium [extracellular space] → ADP [cytosol] + H+ [extracellular space] + potassium [cytosol] + phosphate [cytosol]. H+/K+ Gastric/Non-Gastric P-ATPase And ABC ATPase (EC 3.6.3.10, 3.6.3.12), encoded by (6666666.58937.peg.722 or 6666666.58937.peg.721) or (6666666.58937.peg.725 or 6666666.58937.peg.726) or (6666666.58937.peg.724 or 6666666.58937.peg.723).
- H+ [extracellular space] + potassium [extracellular space] + Zinc [cytosol] ⇌ H+ [cytosol] + potassium [cytosol] + Zinc [extracellular space]. Zinc transport out via antiport, encoded by 6666666.58937.peg.1318.
- ATP [cytosol] + H2O [cytosol] + Zinc [extracellular space] → ADP [cytosol] + H+ [cytosol] + phosphate [cytosol] + Zinc [cytosol]. zinc transport via ABC system (EC 3.6.3.5), encoded by 6666666.58937.peg.202 and 6666666.58937.peg.203 and 6666666.58937.peg.201.
- ATP [cytosol] + L-cysteinylglycine [extracellular space] + H2O [cytosol] → ADP [cytosol] + L-cysteinylglycine [cytosol] + H+ [cytosol] + phosphate [cytosol]. L-cysteinylglycine transport via ABC system, encoded by 6666666.58937.peg.1753 or 6666666.58937.peg.1756 or 6666666.58937.peg.1752.
- Citrate-Mg [extracellular space] + H+ [extracellular space] → Citrate-Mg [cytosol] + H+ [cytosol]. citrate-Mg transport in via proton symport, encoded by 6666666.58937.peg.267.
- CO2 [extracellular space] ⇌ CO2 [cytosol]. CO2 Transporter via Diffusion, no gene assigned.
- Co2+ [cytosol] ⇌ Co2+ [extracellular space]. cobalt transport in/out via permease (no H+), encoded by 6666666.58937.peg.1146 or 6666666.58937.peg.837.
- L-cysteine [extracellular space] + H+ [extracellular space] ⇌ L-cysteine [cytosol] + H+ [cytosol]. L-cysteine reversible transport via proton symport, no gene assigned.
- Cytidine [extracellular space] + H+ [extracellular space] ⇌ Cytidine [cytosol] + H+ [cytosol]. Cytidine Transport in via Proton Symport, Reversible, no gene assigned.
- laurate [extracellular space] ⇌ laurate [cytosol]. Fatty acid (dodecanoate) transport via facilitated irreversible diffusion, no gene assigned.
- H+ [extracellular space] + (R)-lactate [extracellular space] ⇌ H+ [cytosol] + (R)-lactate [cytosol]. D-Lactate Transport via Proton Symport, no gene assigned.
- ATP [cytosol] + Fe2+ [extracellular space] + H2O [cytosol] → ADP [cytosol] + Fe2+ [cytosol] + H+ [cytosol] + phosphate [cytosol]. iron (II) transport via ABC system, encoded by 6666666.58937.peg.1560.
- ATP [cytosol] + Fe3+ [extracellular space] + H2O [cytosol] → ADP [cytosol] + Fe3+ [cytosol] + H+ [cytosol] + phosphate [cytosol]. iron (III) transport via ABC system (EC 3.6.3.30), no gene assigned.
- Formate [extracellular space] ⇌ Formate [cytosol]. formate transport via diffusion, no gene assigned.
- Fumarate [extracellular space] + H+ [extracellular space] ⇌ Fumarate [cytosol] + H+ [cytosol]. fumarate reversible transport via symport, encoded by 6666666.58937.peg.143.
- glycolaldehyde [extracellular space] ⇌ glycolaldehyde [cytosol]. Glycoaldehydye reversible transport, no gene assigned.
- L-glutamine [extracellular space] + H+ [extracellular space] ⇌ L-glutamine [cytosol] + H+ [cytosol]. L-glutamine reversible transport via proton symport, no gene assigned.
- L-glutamate(1-) [extracellular space] + H+ [extracellular space] ⇌ L-glutamate(1-) [cytosol] + H+ [cytosol]. L-glutamate transport via proton symport, reversible, no gene assigned.
- ATP [cytosol] + Glycyl-L-asparagine [extracellular space] + H2O [cytosol] → ADP [cytosol] + Glycyl-L-asparagine [cytosol] + H+ [cytosol] + phosphate [cytosol]. Glycyl-L-asparagine transport via ABC system, encoded by 6666666.58937.peg.1753 or 6666666.58937.peg.1756 or 6666666.58937.peg.1752.
- ATP [cytosol] + Glycyl-L-aspartate [extracellular space] + H2O [cytosol] → ADP [cytosol] + Glycyl-L-aspartate [cytosol] + H+ [cytosol] + phosphate [cytosol]. Glycyl-L-aspartate transport via ABC system, encoded by 6666666.58937.peg.1753 or 6666666.58937.peg.1756 or 6666666.58937.peg.1752.
- Glycerol 3-phosphate [extracellular space] + H+ [extracellular space] ⇌ Glycerol 3-phosphate [cytosol] + H+ [cytosol]. glycerol-3-phosphate transport in via proton symport, encoded by 6666666.58937.peg.346.
- ATP [cytosol] + Gly-Cys [extracellular space] + H2O [cytosol] → ADP [cytosol] + Gly-Cys [cytosol] + H+ [cytosol] + phosphate [cytosol]. Gly-Cys ABC transporter, encoded by 6666666.58937.peg.1753 or 6666666.58937.peg.1756 or 6666666.58937.peg.1752.
- ATP [cytosol] + Glycyl-L-glutamine [extracellular space] + H2O [cytosol] → ADP [cytosol] + Glycyl-L-glutamine [cytosol] + H+ [cytosol] + phosphate [cytosol]. Glycyl-L-glutamine transport via ABC system, encoded by 6666666.58937.peg.1753 or 6666666.58937.peg.1756 or 6666666.58937.peg.1752.
- ATP [cytosol] + Glycyl-L-glutamate [extracellular space] + H2O [cytosol] → ADP [cytosol] + Glycyl-L-glutamate [cytosol] + H+ [cytosol] + phosphate [cytosol]. Glycyl-L-glutamate transport via ABC system, encoded by 6666666.58937.peg.1753 or 6666666.58937.peg.1756 or 6666666.58937.peg.1752.
- Glycylleucine [extracellular space] + H+ [extracellular space] → Glycylleucine [cytosol] + H+ [cytosol]. Transport of Glycylleucine by the Apical Pept1 Amino Acid Transporters, encoded by 6666666.58937.peg.1753 or 6666666.58937.peg.1756 or 6666666.58937.peg.1752.
- ATP [cytosol] + Glycyl-L-methionine [extracellular space] + H2O [cytosol] → ADP [cytosol] + Glycyl-L-methionine [cytosol] + H+ [cytosol] + phosphate [cytosol]. Glycyl-L-methionine transport via ABC system, encoded by 6666666.58937.peg.1753 or 6666666.58937.peg.1756 or 6666666.58937.peg.1752.
- ATP [cytosol] + Glycylphenylalanine [extracellular space] + H2O [cytosol] → ADP [cytosol] + Glycylphenylalanine [cytosol] + H+ [cytosol] + phosphate [cytosol]. Glycyl-L-phenylalanine transport via ABC system, encoded by 6666666.58937.peg.1753 or 6666666.58937.peg.1756 or 6666666.58937.peg.1752.
- ATP [cytosol] + Glycylproline [extracellular space] + H2O [cytosol] → ADP [cytosol] + Glycylproline [cytosol] + H+ [cytosol] + phosphate [cytosol]. Glycyl-L-proline transport via ABC system, encoded by 6666666.58937.peg.1753 or 6666666.58937.peg.1756 or 6666666.58937.peg.1752.
- ATP [cytosol] + Glycyl-L-tyrosine [extracellular space] + H2O [cytosol] → ADP [cytosol] + Glycyl-L-tyrosine [cytosol] + H+ [cytosol] + phosphate [cytosol]. Glycyl-L-tyrosine transport via ABC system, encoded by 6666666.58937.peg.1753 or 6666666.58937.peg.1756 or 6666666.58937.peg.1752.
- Glycine [extracellular space] + H+ [extracellular space] ⇌ Glycine [cytosol] + H+ [cytosol]. Glycine Reversible Transport via Proton Symport, no gene assigned.
- H2O [extracellular space] ⇌ H2O [cytosol]. H2O Transport via Diffusion, no gene assigned.
- Hexadecanoate (n-C16:0) [extracellular space] ⇌ Hexadecanoate (n-C16:0) [cytosol]. Fatty Acid Transport via Diffusion, no gene assigned.
- ATP [cytosol] + H2O [cytosol] + Protoheme [extracellular space] → ADP [cytosol] + H+ [cytosol] + Protoheme [cytosol] + phosphate [cytosol]. Heme transport via ABC system (EC 3.6.3.41), no gene assigned.
- ATP [cytosol] + H2O [cytosol] + Hg2+ [cytosol] → ADP [cytosol] + H+ [cytosol] + Hg2+ [extracellular space] + phosphate [cytosol]. Mercury (Hg+2) ABC transporter, encoded by 6666666.58937.peg.1316 or 6666666.58937.peg.1315 or 6666666.58937.peg.1311.
- H+ [extracellular space] + L-histidine [extracellular space] ⇌ H+ [cytosol] + L-histidine [cytosol]. L-histidine reversible transport via proton symport, no gene assigned.
- ATP [cytosol] + H2O [cytosol] + L-isoleucine [extracellular space] → ADP [cytosol] + H+ [cytosol] + L-isoleucine [cytosol] + phosphate [cytosol]. L-isoleucine transport via ABC system, encoded by 6666666.58937.peg.1157 or 6666666.58937.peg.1153 or 6666666.58937.peg.1151 or 6666666.58937.peg.1152 or (6666666.58937.peg.1154 or 6666666.58937.peg.1155).
- H+ [extracellular space] + indole-3-acetate [extracellular space] ⇌ H+ [cytosol] + indole-3-acetate [cytosol]. Indole-3-acetate transport in via proton symport reversible, no gene assigned.
- ATP [cytosol] + H2O [cytosol] + L-leucine [extracellular space] → ADP [cytosol] + H+ [cytosol] + L-leucine [cytosol] + phosphate [cytosol]. L-leucine transport via ABC system, encoded by 6666666.58937.peg.1157 or 6666666.58937.peg.1156 or 6666666.58937.peg.1153 or 6666666.58937.peg.1151 or 6666666.58937.peg.1152 or (6666666.58937.peg.1154 or 6666666.58937.peg.1155).
- H+ [extracellular space] + L-lysinium(1+) [extracellular space] ⇌ H+ [cytosol] + L-lysinium(1+) [cytosol]. L-lysine reversible transport via proton symport, no gene assigned.
- H+ [extracellular space] + (S)-lactate [extracellular space] ⇌ H+ [cytosol] + (S)-lactate [cytosol]. L-Lactate Reversible Transport via Proton Symport, encoded by 6666666.58937.peg.131.
- (S)-malate(2-) [extracellular space] + Sodium [extracellular space] ⇌ (S)-malate(2-) [cytosol] + Sodium [cytosol]. na1[c]/malate symporter, encoded by 6666666.58937.peg.107.
- H+ [extracellular space] + (S)-malate(2-) [extracellular space] → H+ [cytosol] + (S)-malate(2-) [cytosol]. L malate transport in via proton symport, encoded by 6666666.58937.peg.143 or 6666666.58937.peg.107.
- ATP [cytosol] + H2O [cytosol] + L-methionyl-L-alanine [extracellular space] → ADP [cytosol] + H+ [cytosol] + L-methionyl-L-alanine [cytosol] + phosphate [cytosol]. L-methionyl-L-alanine transport via ABC system, encoded by 6666666.58937.peg.1753 or 6666666.58937.peg.1756 or 6666666.58937.peg.1752.
- ATP [cytosol] + H2O [cytosol] + D-Methionine [extracellular space] → ADP [cytosol] + H+ [cytosol] + D-Methionine [cytosol] + phosphate [cytosol]. D-methionine transport via ABC system, encoded by (6666666.58937.peg.887 or 6666666.58937.peg.1358 or 6666666.58937.peg.889 or 6666666.58937.peg.885 or 6666666.58937.peg.886 or 6666666.58937.peg.888) and 6666666.58937.peg.890.
- ATP [cytosol] + H2O [cytosol] + L-Methionine Sulfoxide [extracellular space] → ADP [cytosol] + H+ [cytosol] + L-Methionine Sulfoxide [cytosol] + phosphate [cytosol]. L-methionine S-oxide transport via ABC system, encoded by (6666666.58937.peg.887 or 6666666.58937.peg.1358 or 6666666.58937.peg.889 or 6666666.58937.peg.885 or 6666666.58937.peg.886 or 6666666.58937.peg.888) and 6666666.58937.peg.890.
- L-Methionine Sulfoxide + Reduced thioredoxin ⇌ H2O + L-methionine + Oxidized thioredoxin in the cytosol. L-methionine-S-oxide reductase, reversible, encoded by 6666666.58937.peg.688.
- ATP [cytosol] + H2O [cytosol] + L-methionine-R-sulfoxide [extracellular space] → ADP [cytosol] + H+ [cytosol] + L-methionine-R-sulfoxide [cytosol] + phosphate [cytosol]. L-methionine R-oxide transport via ABC system, encoded by (6666666.58937.peg.887 or 6666666.58937.peg.1358 or 6666666.58937.peg.889 or 6666666.58937.peg.885 or 6666666.58937.peg.886 or 6666666.58937.peg.888) and 6666666.58937.peg.890.
- ATP [cytosol] + H2O [cytosol] + L-methionine [extracellular space] → ADP [cytosol] + H+ [cytosol] + L-methionine [cytosol] + phosphate [cytosol]. L-methionine transport via ABC system, encoded by (6666666.58937.peg.887 or 6666666.58937.peg.1358 or 6666666.58937.peg.889 or 6666666.58937.peg.885 or 6666666.58937.peg.886 or 6666666.58937.peg.888) and 6666666.58937.peg.890.
- Menaquinone 7 [extracellular space] → Menaquinone 7 [cytosol]. Menaquinone secretion (menaquinone 7), no gene assigned.
- H+ [extracellular space] + Mn2+ [extracellular space] → H+ [cytosol] + Mn2+ [cytosol]. manganese transport in via proton symport, no gene assigned.
- H+ [extracellular space] + Sodium [cytosol] → H+ [cytosol] + Sodium [extracellular space]. sodium transport out via proton antiport, encoded by (6666666.58937.peg.953) or (6666666.58937.peg.1829 or 6666666.58937.peg.1830) or 6666666.58937.peg.953.
- ATP [cytosol] + H2O [cytosol] + Nicotinamide [extracellular space] → ADP [cytosol] + H+ [cytosol] + Nicotinamide [cytosol] + phosphate [cytosol]. Nicotinamide transport via ABC system, no gene assigned.
- Ammonium [extracellular space] ⇌ Ammonium [cytosol]. Transport of Ammonium ion, encoded by 6666666.58937.peg.548.
- O2 [extracellular space] ⇌ O2 [cytosol]. O2 Transport (Diffusion), no gene assigned.
- octadecanoate (n-C18:0) [extracellular space] ⇌ octadecanoate (n-C18:0) [cytosol]. Fatty Acid Transport via Diffusion, no gene assigned.
- ATP [cytosol] + H2O [cytosol] + Lead [cytosol] → ADP [cytosol] + H+ [cytosol] + Lead [extracellular space] + phosphate [cytosol]. Lead (Pb+2) ABC transporter, encoded by 6666666.58937.peg.1316 or 6666666.58937.peg.1315 or 6666666.58937.peg.1311.
- H+ [extracellular space] + L-phenylalanine [extracellular space] ⇌ H+ [cytosol] + L-phenylalanine [cytosol]. L-phenylalanine reversible transport via proton symport, no gene assigned.
- ATP [cytosol] + H2O [cytosol] + phosphate [extracellular space] → ADP [cytosol] + H+ [cytosol] + 2 phosphate [cytosol]. phosphate transport via ABC system (EC 3.6.3.27), encoded by 6666666.58937.peg.669 and 6666666.58937.peg.667 and 6666666.58937.peg.668 and 6666666.58937.peg.666.
- H+ [extracellular space] + phosphate [extracellular space] ⇌ H+ [cytosol] + phosphate [cytosol]. Transport of Orthophosphate, encoded by 6666666.58937.peg.1350.
- 3 Sodium [extracellular space] + phosphate [extracellular space] → 3 Sodium [cytosol] + phosphate [cytosol]. PIt7ir, encoded by 6666666.58937.peg.568.
- H+ [cytosol] + Diphosphate [cytosol] → H+ [extracellular space] + Diphosphate [extracellular space]. Diphosphate export via proton symport, encoded by 6666666.58937.peg.1350.
- Pyridoxal [extracellular space] ⇌ Pyridoxal [cytosol]. Transport of Pyridoxal, no gene assigned.
- H+ [extracellular space] + pyruvate [extracellular space] ⇌ H+ [cytosol] + pyruvate [cytosol]. Transport of Pyruvate Reversible via Proton Symport, no gene assigned.
- H+ [extracellular space] + L-serine [extracellular space] ⇌ H+ [cytosol] + L-serine [cytosol]. L-serine reversible transport via proton symport, encoded by 6666666.58937.peg.1800.
- H+ [extracellular space] + sulfate [extracellular space] ⇌ H+ [cytosol] + sulfate [cytosol]. sulfate transport in via proton symport, no gene assigned.
- 3 H+ [extracellular space] + Succinate [extracellular space] → 3 H+ [cytosol] + Succinate [cytosol]. Succintate transport via proton symport (3 H), encoded by 6666666.58937.peg.719.
- H+ [extracellular space] + Succinate [extracellular space] ⇌ H+ [cytosol] + Succinate [cytosol]. succinate transport via proton symport, no gene assigned.
- ATP [cytosol] + H2O [cytosol] + Thiamin [extracellular space] → ADP [cytosol] + H+ [cytosol] + phosphate [cytosol] + Thiamin [cytosol]. thiamine transport via ABC system, encoded by 6666666.58937.peg.842.
- H+ [extracellular space] + L-threonine [extracellular space] ⇌ H+ [cytosol] + L-threonine [cytosol]. L-threonine reversible transport via proton symport, no gene assigned.
- tetradecanoate (n-C14:0) [extracellular space] ⇌ tetradecanoate (n-C14:0) [cytosol]. Tetradecanoate (Transport), no gene assigned.
- H+ [extracellular space] + L-tyrosine [extracellular space] ⇌ H+ [cytosol] + L-tyrosine [cytosol]. L-tyrosine reversible transport via proton symport, no gene assigned.
- ATP [cytosol] + H2O [cytosol] + L-valine [extracellular space] → ADP [cytosol] + H+ [cytosol] + phosphate [cytosol] + L-valine [cytosol]. L-valine transport via ABC system, encoded by 6666666.58937.peg.1157 or 6666666.58937.peg.1153 or 6666666.58937.peg.1151 or (6666666.58937.peg.1154 or 6666666.58937.peg.1155) or 6666666.58937.peg.1152.
- Chloride [extracellular space] ⇌ Chloride [cytosol]. Major Facilitator(MFS) TCDB:2.A.1.14.6, no gene assigned.
- ATP [cytosol] + Cu2+ [extracellular space] + H2O [cytosol] → ADP [cytosol] + Cu2+ [cytosol] + H+ [cytosol] + phosphate [cytosol]. Copper transport via ABC system (EC 3.6.3.4), encoded by 6666666.58937.peg.1316 or 6666666.58937.peg.1315 or 6666666.58937.peg.1311.
- ATP [cytosol] + Cu2+ [cytosol] + H2O [cytosol] → ADP [cytosol] + Cu2+ [extracellular space] + H+ [cytosol] + phosphate [cytosol]. Copper export via ATPase (EC 3.6.3, 3.6.3.4), encoded by 6666666.58937.peg.1316 or 6666666.58937.peg.1315 or 6666666.58937.peg.1311.
- ATP [cytosol] + H2O [cytosol] + magnesium [extracellular space] → ADP [cytosol] + H+ [cytosol] + magnesium [cytosol] + phosphate [cytosol]. magnesium transport via ABC system (EC 3.6.3.2), no gene assigned.
- magnesium [cytosol] ⇌ magnesium [extracellular space]. magnesium transport in/out via permease (no H+), encoded by 6666666.58937.peg.1146 or 6666666.58937.peg.837.
- H+ [extracellular space] + L-proline [extracellular space] ⇌ H+ [cytosol] + L-proline [cytosol]. L-Proline Reversible Transport via Proton Symport, encoded by 6666666.58937.peg.304 or 6666666.58937.peg.1762.
- L-proline [cytosol] → L-proline [extracellular space]. L-proline export via diffusion, encoded by 6666666.58937.peg.304 or 6666666.58937.peg.1762.
- Sodium [extracellular space] + L-proline [extracellular space] → Sodium [cytosol] + L-proline [cytosol]. Na+/Proline-L Symporter, encoded by 6666666.58937.peg.1675.